Cardiolipin Biosynthesis CL(8:0/15:0/i-16:0/i-16:0) (SMP0311026)

Organism: Mus musculus
Category: Metabolite Pathway / Metabolic

Description
Cardiolipin (CL) is an important component of the inner mitochondrial membrane where it constitutes about 20% of the total lipid composition. It is essential for the optimal function of numerous enzymes that are involved in mitochondrial energy metabolism (Wikipedia). Cardiolipin biosynthesis occurs mainly in the mitochondria, but there also exists an alternative synthesis route for CDP-diacylglycerol that takes place in the endoplasmic reticulum. This second route may supplement this pathway. All membrane-localized enzymes are coloured dark green in the image. First, dihydroxyacetone phosphate (or glycerone phosphate) from glycolysis is used by the cytosolic enzyme glycerol-3-phosphate dehydrogenase [NAD(+)] to synthesize sn-glycerol 3-phosphate. Second, the mitochondrial outer membrane enzyme glycerol-3-phosphate acyltransferase esterifies an acyl-group to the sn-1 position of sn-glycerol 3-phosphate to form 1-acyl-sn-glycerol 3-phosphate (lysophosphatidic acid or LPA). Third, the enzyme 1-acyl-sn-glycerol-3-phosphate acyltransferase converts LPA into phosphatidic acid (PA or 1,2-diacyl-sn-glycerol 3-phosphate) by esterifying an acyl-group to the sn-2 position of the glycerol backbone. PA is then transferred to the inner mitochondrial membrane to continue cardiolipin synthesis. Fourth, magnesium-dependent phosphatidate cytidylyltransferase catalyzes the conversion of PA into CDP-diacylglycerol. Fifth, CDP-diacylglycerol--glycerol-3-phosphate 3-phosphatidyltransferase synthesizes phosphatidylglycerophosphate (PGP). Sixth, phosphatidylglycerophosphatase and protein-tyrosine phosphatase dephosphorylates PGP to form phosphatidylglycerol (PG). Last, cardiolipin synthase catalyzes the synthesis of cardiolipin by transferring a phosphatidyl group from a second CDP-diacylglycerol to PG. It requires a divalent metal cation cofactor.

References
PMID 3027100, PMID 3755721, PMID 3015943, PMID 1721057, PMID 16682971, PMID 16141072